One subsystem of mitoMAP (conservative Mouse-GEM GPR patch) (james-os/Metabolic-pipeline), a genome-scale metabolic model of Mus musculus: 5 reactions and 13 genes.

1. ACCOALm ATP + Propanoate + CoA --> AMP + Diphosphate + Propanoyl-CoA, EC 6.2.1.17
   ATP + CoA + Propanoate -> AMP + Propanoyl-CoA + Diphosphate  (mitochondrion)
   Genes: (Acss3 or ENSG00000111058) or Acss1

2. PPCOACm ATP + Propanoyl-CoA + HCO3- --> ADP + Orthophosphate + (S)-Methylmalonyl-CoA, EC 6.4.1.3
   ATP + HCO3- + Propanoyl-CoA -> ADP + H + (S)-Methylmalonyl-CoA + Orthophosphate  (mitochondrion)
   Genes: (Pcca and Pccb) or (ENSG00000175198 and ENSG00000114054)

3. MMEm (R)-Methylmalonyl-CoA --> (S)-Methylmalonyl-CoA, EC 5.1.99.1
   (R)-Methylmalonyl-CoA <-> (S)-Methylmalonyl-CoA  (mitochondrion)
   Genes: Mcee or ENSG00000124370

4. MMSAD1m (S)-Methylmalonatesemialdehyde + CoA + NAD+ --> Propanoyl-CoA + CO2 + NADH + H+, EC 1.2.1.27
   2-Methyl-3-oxopropanoate + CoA + NAD -> CO2 + NADH + Propanoyl-CoA  (mitochondrion)
   Genes: Aldh6a1 or ENSG00000119711

5. MMMm (R)-Methylmalonyl-CoA --> Succinyl-CoA, EC 5.4.99.2
   (R)-Methylmalonyl-CoA <-> Succinyl-CoA  (mitochondrion)
   Genes: Mmut or ENSG00000146085

Genes: Acss3, ENSG00000111058, Acss1, Aldh6a1, ENSG00000119711, Pcca, Pccb, ENSG00000175198, ENSG00000114054, Mcee, ENSG00000124370, Mmut, ENSG00000146085

Subsystem: Propanoate metabolism